Starch and sucrose metabolism in Tannerella forsythia 92A2
Subsystem of 203275.8 (emmamglass/PATHGENN), a genome-scale metabolic model of Tannerella forsythia 92A2. It holds 7 reactions and 17 genes.
The model file names no subsystems; reactions are grouped by the subsystem or pathway that their identifiers have in BiGG, VMH, KEGG or MetaCyc, so a group may be only a fragment of its pathway.
Identifiers like bme:BMEI1779 are KEGG genes, often of other species, which seem to stand in for this genome's matching genes.

reaction | equation | compartment | EC | gene rule | PMID
Hexokinase | FRUCTOSE + ATP ⇌ ADP + H+ + 6-O-phosphonato-beta-D-fructofuranose | cytosol | 2.7.1.1, 2.7.1.4 | bme:BMEI1779 or tfo:BFO_1036 or bzg:C4H11_04880 | -
1,4-alpha-D-Glucan:orthophosphate alpha-D-glucosyltransferase | Glucose-1-phosphate + Amylose ⇌ Phosphate + Starch | cytosol | 2.4.1.1 | tfo:BFO_2501 or dys:G7050_14985 or let:O77CONTIG1_04657 or cpf:CPF_1087 or tfo:BFO_3305 | -
D-Glucoside glucohydrolase | D-Glucoside + H2O ⇌ ROH + D-Glucose | cytosol | 3.2.1.21 | tfo:BFO_2182 or tfo:BFO_0699 or bis:DXK01_002960 or ttu:TERTU_3750 or salh:HMF8227_00894 | -
Cellobiose Glucohydrolase | CELB + H2O ⇌ 2 beta-D-Glucose | cytosol | 3.2.1.21 | tfo:BFO_2182 or tfo:BFO_0699 or bis:DXK01_002960 or ttu:TERTU_3750 or salh:HMF8227_00894 | -
beta-D-Glucose 1-phosphate 1,6-phosphomutase | beta-D-Glucose 1-phosphate ⇌ beta-D-Glucose 6-phosphate | cytosol | 5.4.2.6 | dys:G7050_16085 or bvu:BVU_2745 | -
UDP glucuronic epimerase | UDPglucuronate ⇌ UDPgalacturonate | cytosol | 5.1.3.6 | deo:CAY53_10930 | -
Udp-Glucuronate Decarboxylase | H+ + UDPglucuronate → UDP-xylose + CO2 | cytosol | 4.1.1.35 | tfo:BFO_2248 | -

Genes: bme:BMEI1779, tfo:BFO_1036, bzg:C4H11_04880, tfo:BFO_2501, dys:G7050_14985, let:O77CONTIG1_04657, cpf:CPF_1087, tfo:BFO_3305, tfo:BFO_2182, tfo:BFO_0699, bis:DXK01_002960, ttu:TERTU_3750, salh:HMF8227_00894, dys:G7050_16085, bvu:BVU_2745, deo:CAY53_10930, tfo:BFO_2248